Histidine Metabolism in Komagataella phaffii GS115
Subsystem of P. pastoris model iMT1026 v3 (Ampholyt/ppa-yli-comparison), a genome-scale metabolic model of Komagataella phaffii GS115. It holds 19 reactions and 11 genes.

reaction | equation | compartment | EC | gene rule | PMID
formimidoyltransferase cyclodeaminase | 2 H+ + 5-Formiminotetrahydrofolate ⇌ Ammonium + 5,10-Methenyltetrahydrofolate | cytosol | 4.3.1.4 | - | -
allantoinase, reversible reaction | H2O + Allantoin ⇌ H+ + Allantoate | cytosol | 3.5.2.5 | PAS_chr1-3_0023 | -
Allantoate amidinohydrolase, reversible | H2O + Allantoate ⇌ (-)-Ureidoglycolate + Urea | cytosol | 3.5.3.4 | PAS_chr2-1_0749 | -
Ureidoglycolate hydrolase | H2O + 2 H+ + (-)-Ureidoglycolate ⇌ CO2 + 2 Ammonium + Glyoxylate | cytosol | 3.5.3.19 | PAS_chr2-1_0292 | -
ATP phosphoribosyltransferase | ATP + 5-Phospho-alpha-D-ribose 1-diphosphate → Diphosphate + 1-(5-Phosphoribosyl)-ATP | cytosol | 2.4.2.17 | PAS_chr1-4_0234 | -
phosphoribosyl-ATP pyrophosphatase | H2O + 1-(5-Phosphoribosyl)-ATP → Diphosphate + H+ + 1-(5-Phosphoribosyl)-AMP | cytosol | 3.6.1.31 | PAS_chr1-4_0160 | -
phosphoribosyl-AMP cyclohydrolase | H2O + 1-(5-Phosphoribosyl)-AMP → 1-(5-Phosphoribosyl)-5-[(5-phosphoribosylamino)methylideneamino]imidazole-4-carboxamide | cytosol | 3.5.4.19 | PAS_chr1-4_0160 | -
1-(5-phosphoribosyl)-5-[(5-phosphoribosylamino)methylideneamino)imidazole-4-carboxamide isomerase (irreversible) | 1-(5-Phosphoribosyl)-5-[(5-phosphoribosylamino)methylideneamino]imidazole-4-carboxamide → 5-[(5-phospho-1-deoxyribulos-1-ylamino)methylideneamino]-1-(5-phosphoribosyl)imidazole-4-carboxamide | cytosol | 5.3.1.16 | PAS_chr4_0343 | -
Imidazole-glycerol-3-phosphate synthase | L-Glutamine + 5-[(5-phospho-1-deoxyribulos-1-ylamino)methylideneamino]-1-(5-phosphoribosyl)imidazole-4-carboxamide → H+ + L-Glutamate + D-erythro-1-(Imidazol-4-yl)glycerol 3-phosphate + 5-Amino-1-(5-Phospho-D-ribosyl)imidazole-4-carboxamide | cytosol | 2.4.2.- | PAS_chr4_0703 | -
imidazoleglycerol-phosphate dehydratase | D-erythro-1-(Imidazol-4-yl)glycerol 3-phosphate → H2O + 3-(Imidazol-4-yl)-2-oxopropyl phosphate | cytosol | 4.2.1.19 | PAS_chr3_0788 | -
histidinol-phosphate transaminase | L-Glutamate + 3-(Imidazol-4-yl)-2-oxopropyl phosphate → 2-Oxoglutarate + L-Histidinol phosphate | cytosol | 2.6.1.9 | PAS_chr2-1_0684 | -
histidinol-phosphatase | H2O + L-Histidinol phosphate → Phosphate + L-Histidinol | cytosol | 3.1.3.15 | PAS_chr1-1_0397 | -
histidinol dehydrogenase (step 1) | NAD+ + L-Histidinol → H+ + NADH + L-Histidinal | cytosol | 1.1.1.23 | PAS_chr1-4_0160 | -
histidinol dehydrogenase (step 2) | H2O + NAD+ + L-Histidinal → 2 H+ + NADH + L-Histidine | cytosol | 1.1.1.23 | PAS_chr1-4_0160 | -
hnRNP arginine N-methyltransferase | S-Adenosyl-L-methionine + L-Histidine → H+ + S-Adenosyl-L-homocysteine + N(pai)-Methyl-L-histidine | cytosol | 2.1.1.- | PAS_chr1-3_0033 | -
histidase | L-Histidine → Ammonium + Urocanate | cytosol | 4.3.1.3 | - | -
urocanase | H2O + Urocanate → 4-Imidazolone-5-propanoate | cytosol | 4.2.1.49 | - | -
imidazolonepropionase | H2O + 4-Imidazolone-5-propanoate → N-Formimino-L-glutamate | cytosol | 3.5.2.7 | - | -
Glutamate formimidoyltransferase | L-Glutamate + 5-Formiminotetrahydrofolate ⇌ Tetrahydrofolate + N-Formimino-L-glutamate | cytosol | 2.1.2.5 | - | -